Tyrosine metabolism in Shewanella oneidensis MR-1
Subsystem of Luo2022 - iLJ1162-genome-scale metabolic network Shewanella oneidensis MR-1 (matthew169169/aivc), a genome-scale metabolic model of Shewanella oneidensis MR-1. It holds 14 reactions and 8 genes.
The model file names no subsystems; reactions are grouped by the subsystem or pathway that their identifiers have in BiGG, VMH, KEGG or MetaCyc, so a group may be only a fragment of its pathway.

- H+ + L-Tyrosine → CO2 + Tyramine in the cytosol. L tyrosine carboxy lyase tyramine forming (EC 4.1.1.28), encoded by G_SO_0274.
- H+ + L-Dopa → CO2 + Dopamine in the cytosol. 3 4 Dihydroxy L phenylalanine carboxy lyase (EC 4.1.1.25, 4.1.1.28), encoded by G_SO_0274.
- O2 + Homogentisate → H+ + 4-Maleylacetoacetate in the cytosol. Homogentisate:oxygen 1,2-oxidoreductase (decyclizing) (EC 1.13.11.5), encoded by G_SO_1963.
- 4-Maleylacetoacetate → Fumarylacetoacetate in the cytosol. 4-Maleylacetoacetate cis-trans-isomerase (EC 5.2.1.2), encoded by G_SO_1671.
- H2O + Fumarylacetoacetate → H+ + Fumarate + Acetoacetate in the cytosol. 4-Fumarylacetoacetate fumarylhydrola (EC 3.7.1.2), encoded by G_SO_1670.
- Fumarylacetoacetate → 4-Maleylacetoacetate in the cytosol. 4-Maleylacetoacetate cis-trans-isomerase (reversible) (EC 5.2.1.2), encoded by G_SO_1671.
- NAD + 3,4-Dihydroxyphenylethyleneglycol → NADH + H+ + 3,4-Dihydroxymandelaldehyde in the cytosol. 3,4-Dihydroxyphenylethyleneglycol:NAD+ oxidoreductase (EC 1.1.1.1), encoded by G_SO_2477.
- NADH + H+ + 3,4-Dihydroxymandelaldehyde → NAD + 3,4-Dihydroxyphenylethyleneglycol in the cytosol. 3_4_dihydroxyphenylethyleneglycol_NAD_plus__oxidoreductase_c0 (reversible) (EC 1.1.1.1), encoded by G_SO_2477.
- NAD + 3,4-Dihydroxyphenylethyleneglycol → NADH + H+ + 3,4-Dihydroxymandelaldehyde in the cytosol. 3,4-Dihydroxyphenylethyleneglycol:NAD+ oxidoreductase (EC 1.1.1.1), encoded by G_SO_A0164.
- NADH + H+ + 3,4-Dihydroxymandelaldehyde → NAD + 3,4-Dihydroxyphenylethyleneglycol in the cytosol. 3_4_dihydroxyphenylethyleneglycol_NAD_plus__oxidoreductase_c0 (reversible) (EC 1.1.1.1), encoded by G_SO_A0164.
- NAD + 3,4-Dihydroxyphenylethyleneglycol → NADH + H+ + 3,4-Dihydroxymandelaldehyde in the cytosol. 3,4-Dihydroxyphenylethyleneglycol:NAD+ oxidoreductase (EC 1.1.1.1), encoded by G_SO_2136.
- NADH + H+ + 3,4-Dihydroxymandelaldehyde → NAD + 3,4-Dihydroxyphenylethyleneglycol in the cytosol. 3_4_dihydroxyphenylethyleneglycol_NAD_plus__oxidoreductase_c0 (reversible) (EC 1.1.1.1), encoded by G_SO_2136.
- NAD + 3,4-Dihydroxyphenylethyleneglycol → NADH + H+ + 3,4-Dihydroxymandelaldehyde in the cytosol. 3,4-Dihydroxyphenylethyleneglycol:NAD+ oxidoreductase (EC 1.1.1.1), encoded by G_SO_1490.
- NADH + H+ + 3,4-Dihydroxymandelaldehyde → NAD + 3,4-Dihydroxyphenylethyleneglycol in the cytosol. 3_4_dihydroxyphenylethyleneglycol_NAD_plus__oxidoreductase_c0 (reversible) (EC 1.1.1.1), encoded by G_SO_1490.

Genes: G_SO_0274, G_SO_1670, G_SO_1963, G_SO_1671, G_SO_2477, G_SO_A0164, G_SO_2136, G_SO_1490